Pathway: Lysine degradation - Bacteroides thetaiotaomicron 7330
KEGG pathway btho00310
Organism: Bacteroides thetaiotaomicron 7330 (Prokaryotes > Bacteria > Bacteroidota > Bacteroides)
The steps and any description are KEGG's general ones. This genome's genes are matched to them by orthology.
Class: Metabolism > Amino acid metabolism

Reactions:
[Dihydrolipoyllysine-residue succinyltransferase] S-glutaryldihydrolipoyllysine => Glutaryl-CoA. Glutaryl-CoA + Enzyme N6-(dihydrolipoyl)lysine <=> CoA + [Dihydrolipoyllysine-residue succinyltransferase] S-glutaryldihydrolipoyllysine (R02571, EC 2.3.1.61). Catalysed by 2-oxoglutarate dehydrogenase E2 component (dihydrolipoamide succinyltransferase): pdhC (Btheta7330_03066).
Enzyme N6-(dihydrolipoyl)lysine => Enzyme N6-(lipoyl)lysine. Enzyme N6-(dihydrolipoyl)lysine + NAD+ <=> Enzyme N6-(lipoyl)lysine + NADH + H+ (R07618, EC 1.8.1.4). Catalysed by dihydrolipoyl dehydrogenase: lpd (Btheta7330_03068), pdhD (Btheta7330_05120).
